CP020100 (sDiegoMart/coralme): Membrane Lipid Metabolism
Organism: an organism or community that the file does not name
40 reactions and 22 genes.
The model file names no subsystems; reactions are grouped by the subsystem or pathway that their identifiers have in BiGG, VMH, KEGG or MetaCyc, so a group may be only a fragment of its pathway.

- Flavin adenine dinucleotide oxidized + Hexanoyl-CoA (n-C6:0CoA) <-> Flavin adenine dinucleotide reduced + Trans-Hex-2-enoyl-CoA in the cytosol. Acyl-CoA dehydrogenase (hexanoyl-CoA) (EC 1.3.99.3, 1.3.8.1, 1.3.99.-), encoded by G_PA14_31540 [BVH74_00115] or G_PA14_27730 [BVH74_11580] or G_PA14_66350 [BVH74_01185]. MetaNetX MNXR95303.
- (S)-3-Hydroxyhexanoyl-CoA <-> H2O + Trans-Hex-2-enoyl-CoA in the cytosol. 3-hydroxyacyl-CoA dehydratase (3-hydroxyhexanoyl-CoA) (EC 4.2.1.17, 4.2.1.74, 1.1.1.35, 5.1.2.3, 5.3.3.8), encoded by G_PA14_25080 [BVH74_12890] or G_PA14_68530 [BVH74_09885] or G_PA14_54640 [BVH74_00475] or G_PA14_41950 [BVH74_18000]. Rhea 30547, 30548; KEGG R04749; MetaNetX MNXR97886.
- Flavin adenine dinucleotide oxidized + Octanoyl-CoA (n-C8:0CoA) <-> Flavin adenine dinucleotide reduced + Trans-Oct-2-enoyl-CoA in the cytosol. Acyl-CoA dehydrogenase (octanoyl-CoA) (EC 1.3.3.6, 1.3.8.7, 1.3.8.8, 1.3.99.-, 1.3.99.3), encoded by G_PA14_27730 [BVH74_11580]. Rhea 30943, 30944; KEGG R03777; MetaNetX MNXR95304.
- (S)-3-Hydroxyoctanoyl-CoA <-> H2O + Trans-Oct-2-enoyl-CoA in the cytosol. 3-hydroxyacyl-CoA dehydratase (3-hydroxyoctanoyl-CoA) (EC 4.2.1.17, 4.2.1.74, 1.1.1.35, 5.1.2.3, 5.3.3.8), encoded by G_PA14_25080 [BVH74_12890] or G_PA14_68530 [BVH74_09885] or G_PA14_54640 [BVH74_00475] or G_PA14_41950 [BVH74_18000]. Rhea 31199, 31200; KEGG R04746; MetaNetX MNXR97888.
- Flavin adenine dinucleotide oxidized + Dodecanoyl-CoA (n-C12:0CoA) -> Flavin adenine dinucleotide reduced + Trans-Dodec-2-enoyl-CoA in the cytosol. Acyl-CoA dehydrogenase (dodecanoyl-CoA) (EC 1.3.3.6, 1.3.8.7, 1.3.8.8, 1.3.99.-, 1.3.99.3), encoded by G_PA14_27730 [BVH74_11580] or G_PA14_31580 [BVH74_13430]. Rhea 31039, 31040; KEGG R03857; MetaNetX MNXR95299.
- (S)-3-Hydroxydodecanoyl-CoA <-> H2O + Trans-Dodec-2-enoyl-CoA in the cytosol. 3-hydroxyacyl-CoA dehydratase (3-hydroxydodecanoyl-CoA) (EC 4.2.1.17, 4.2.1.74, 1.1.1.35, 5.1.2.3, 5.3.3.8), encoded by G_PA14_25080 [BVH74_12890] or G_PA14_68530 [BVH74_09885] or G_PA14_54640 [BVH74_00475] or G_PA14_41950 [BVH74_18000]. Rhea 31075, 31076; KEGG R04170; MetaNetX MNXR97890.
- Flavin adenine dinucleotide oxidized + Tetradecanoyl-CoA (n-C14:0CoA) <-> Flavin adenine dinucleotide reduced + Trans-Tetradec-2-enoyl-CoA in the cytosol. Acyl-CoA dehydrogenase (tetradecanoyl-CoA) (EC 1.3.3.6, 1.3.8.7, 1.3.8.8, 1.3.8.9, 1.3.99.-, 1.3.99.3), encoded by G_PA14_27730 [BVH74_11580] or G_PA14_31580 [BVH74_13430]. Rhea 28358, 28359; KEGG R03990; MetaNetX MNXR95300.
- Tetradecenoyl-CoA (n-C14:1CoA) <-> Trans-Tetradec-2-enoyl-CoA in the cytosol. 3-cis-2-trans-enoyl-CoA isomerase (EC 5.3.3.8, 1.1.1.35, 4.2.1.17, 5.1.2.3), encoded by G_PA14_25080 [BVH74_12890]. MetaNetX MNXR96940.
- (S)-3-Hydroxytetradecanoyl-CoA <-> H2O + Trans-Tetradec-2-enoyl-CoA in the cytosol. 3-hydroxyacyl-CoA dehydratase (3-hydroxytetradecanoyl-CoA) (EC 4.2.1.17, 4.2.1.74, 1.1.1.35, 5.1.2.3, 5.3.3.8), encoded by G_PA14_25080 [BVH74_12890] or G_PA14_68530 [BVH74_09885] or G_PA14_54640 [BVH74_00475] or G_PA14_41950 [BVH74_18000]. Rhea 31171, 31172; KEGG R04740; MetaNetX MNXR97891.
- Flavin adenine dinucleotide oxidized + Stearoyl-CoA (n-C18:0CoA) <-> Flavin adenine dinucleotide reduced + Trans-Octadec-2-enoyl-CoA in the cytosol. Acyl-CoA dehydrogenase (octadecanoyl-CoA) (EC 1.3.99.-), encoded by G_PA14_27730 [BVH74_11580] or G_PA14_06600 [BVH74_01140]. Rhea 40843, 40844; MetaNetX MNXR95317.
- Octadecenoyl-CoA (n-C18:1CoA) <-> Trans-Octadec-2-enoyl-CoA in the cytosol. 3-cis-2-trans-enoyl-CoA isomerase (EC 5.3.3.8, 1.1.1.35, 4.2.1.17, 5.1.2.3), encoded by G_PA14_25080 [BVH74_12890]. MetaNetX MNXR96942.
- (S)-3-Hydroxyoctadecanoyl-CoA <-> H2O + Trans-Octadec-2-enoyl-CoA in the cytosol. 3-hydroxyacyl-CoA dehydratase (3-hydroxyoctadecanoyl-CoA) (EC 4.2.1.134, 4.2.1.17, 1.1.1.35, 5.1.2.3, 5.3.3.8), encoded by G_PA14_25080 [BVH74_12890] or G_PA14_68530 [BVH74_09885] or G_PA14_54640 [BVH74_00475] or G_PA14_41950 [BVH74_18000]. MetaNetX MNXR97893.
- Hexadecenoyl-CoA (n-C16:1CoA) <-> Trans-Hexadec-2-enoyl-CoA in the cytosol. 3-cis-2-trans-enoyl-CoA isomerase (EC 5.3.3.8, 1.1.1.35, 4.2.1.17, 5.1.2.3), encoded by G_PA14_25080 [BVH74_12890]. MetaNetX MNXR96941.
- Palmitoyl-CoA (n-C16:0CoA) + Flavin adenine dinucleotide oxidized <-> Flavin adenine dinucleotide reduced + Trans-Hexadec-2-enoyl-CoA in the cytosol. Acyl-CoA dehydrogenase (hexadecanoyl-CoA) (EC 1.3.3.6, 1.3.8.7, 1.3.8.8, 1.3.8.9, 1.3.99.-, 1.3.99.3), encoded by G_PA14_27730 [BVH74_11580] or G_PA14_06600 [BVH74_01140]. Rhea 30747, 30748; KEGG R01279; MetaNetX MNXR95301.
- (S)-3-Hydroxyhexadecanoyl-CoA <-> H2O + Trans-Hexadec-2-enoyl-CoA in the cytosol. 3-hydroxyacyl-CoA dehydratase (3-hydroxyhexadecanoyl-CoA) (EC 4.2.1.17, 4.2.1.74, 1.1.1.35, 5.1.2.3, 5.3.3.8), encoded by G_PA14_25080 [BVH74_12890] or G_PA14_68530 [BVH74_09885] or G_PA14_54640 [BVH74_00475] or G_PA14_41950 [BVH74_18000]. Rhea 31163, 31164; KEGG R04738; MetaNetX MNXR97892.
- (S)-3-Hydroxybutanoyl-CoA <-> H2O + Crotonoyl-CoA in the cytosol. 3-hydroxyacyl-CoA dehydratase (3-hydroxybutanoyl-CoA) (EC 4.2.1.150, 4.2.1.17, 4.2.1.55, 1.1.1.35, 5.1.2.3, 5.3.3.8), encoded by G_PA14_25080 [BVH74_12890] or G_PA14_68530 [BVH74_09885] or G_PA14_54640 [BVH74_00475] or G_PA14_41950 [BVH74_18000]. Rhea 26558, 26559; KEGG R03026; MetaNetX MNXR97883.
- Flavin adenine dinucleotide oxidized + Butanoyl-CoA <-> Flavin adenine dinucleotide reduced + Crotonoyl-CoA in the cytosol. Acyl-CoA dehydrogenase (butanoyl-CoA) (EC 1.3.3.6, 1.3.8.1, 1.3.8.7, 1.3.99.-, 1.3.99.3), encoded by G_PA14_27730 [BVH74_11580] or G_PA14_31540 [BVH74_00115] or G_PA14_66350 [BVH74_01185]. Rhea 24004, 24005; KEGG R01175; MetaNetX MNXR95302.
- (S)-3-Hydroxydecanoyl-CoA <-> H2O + Trans-Dec-2-enoyl-CoA in the cytosol. 3-hydroxyacyl-CoA dehydratase (3-hydroxydecanoyl-CoA) (EC 4.2.1.17, 4.2.1.74, 1.1.1.35, 5.1.2.3, 5.3.3.8), encoded by G_PA14_25080 [BVH74_12890] or G_PA14_68530 [BVH74_09885] or G_PA14_54640 [BVH74_00475] or G_PA14_41950 [BVH74_18000]. Rhea 31191, 31192; KEGG R04744; MetaNetX MNXR97889.
- Flavin adenine dinucleotide oxidized + Decanoyl-CoA (n-C10:0CoA) <-> Flavin adenine dinucleotide reduced + Trans-Dec-2-enoyl-CoA in the cytosol. Acyl-CoA dehydrogenase (decanoyl-CoA) (EC 1.3.99.3, 1.3.8.7, 1.3.99.-), encoded by G_PA14_27730 [BVH74_11580] or G_PA14_31580 [BVH74_13430]. MetaNetX MNXR95298.
- Nicotinamide adenine dinucleotide + (S)-3-Hydroxyoctadecanoyl-CoA -> H+ + Nicotinamide adenine dinucleotide - reduced + 3-Oxooctadecanoyl-CoA in the cytosol. 3-hydroxyacyl-CoA dehydrogenase (3-oxooctadecanoyl-CoA) (EC 1.1.1.35, 4.2.1.17, 5.1.2.3, 5.3.3.8), encoded by G_PA14_25080 [BVH74_12890] or G_PA14_68530 [BVH74_09885]. MetaNetX MNXR100549.
- Coenzyme A + 3-Oxooctadecanoyl-CoA <-> Palmitoyl-CoA (n-C16:0CoA) + Acetyl-CoA in the cytosol. Acetyl-CoA acyltransferase (hexadecanoyl-CoA), (r) (EC 2.3.1.16), encoded by G_PA14_25090 [BVH74_12895]. Rhea 35279, 35280; MetaNetX MNXR95204.
- 2 Acetyl-CoA <-> Coenzyme A + Acetoacetyl-CoA in the cytosol. Acetyl-CoA C-acetyltransferase (EC 2.3.1.9, 2.3.1.16), encoded by G_PA14_38630 [BVH74_01995] or G_PA14_17880 [BVH74_05530]. Rhea 21036, 21037; KEGG R00238; MetaNetX MNXR95194.
- Acetyl-CoA + Butanoyl-CoA <-> Coenzyme A + 3-Oxohexanoyl-CoA in the cytosol. Acetyl-CoA C-acyltransferase (butanoyl-CoA) (r) (EC 2.3.1.16, 2.3.1.9), encoded by G_PA14_25090 [BVH74_12895] or G_PA14_17880 [BVH74_05530]. Rhea 31111, 31112; KEGG R01177; MetaNetX MNXR95196.
- Acetyl-CoA + Hexanoyl-CoA (n-C6:0CoA) <-> Coenzyme A + 3-Oxooctanoyl-CoA in the cytosol. Acetyl-CoA C-acyltransferase (hexanoyl-CoA) (r) (EC 2.3.1.9, 2.3.1.16), encoded by G_PA14_25090 [BVH74_12895]. MetaNetX MNXR95197.
- Acetyl-CoA + Octanoyl-CoA (n-C8:0CoA) <-> Coenzyme A + 3-Oxodecanoyl-CoA in the cytosol. Acetyl-CoA C-acyltransferase (octanoyl-CoA) (r) (EC 2.3.1.16, 2.3.1.9), encoded by G_PA14_25090 [BVH74_12895]. Rhea 31087, 31088; KEGG R03778; MetaNetX MNXR95198.
- Acetyl-CoA + Tetradecanoyl-CoA (n-C14:0CoA) <-> Coenzyme A + 3-Oxohexadecanoyl-CoA in the cytosol. Acetyl-CoA C-acyltransferase (tetradecanoyl-CoA) (r) (EC 2.3.1.155, 2.3.1.16, 2.3.1.9), encoded by G_PA14_25090 [BVH74_12895]. Rhea 18161, 18162; KEGG R03991; MetaNetX MNXR95203.
- ATP + Bicarbonate + Acetyl-CoA -> ADP + Phosphate + H+ + Malonyl-CoA in the cytosol. Acetyl-CoA carboxylase (EC 6.4.1.2, 6.3.4.14), encoded by G_PA14_17270 [BVH74_00160] and G_PA14_64100 [BVH74_09025] and G_PA14_64110 [BVH74_09020] and G_PA14_23860 [BVH74_14700]. Rhea 11308, 11309; KEGG R00742; MetaNetX MNXR95219.
- Acyl carrier protein + Malonyl-CoA <-> Coenzyme A + Malonyl-[acyl-carrier protein] in the cytosol. Malonyl-CoA-ACP transacylase (EC 2.3.1.-, 2.3.1.0, 2.3.1.39, 2.3.1.85, 2.3.1.86), encoded by G_PA14_25670 [BVH74_13135] and G_PA14_25650 [BVH74_13125]. KEGG R01626; MetaNetX MNXR101421.
- H+ + Malonyl-[acyl-carrier protein] + Acetyl-ACP -> CO2 + Acyl carrier protein + Acetoacetyl-ACP in the cytosol. Beta-ketoacyl-ACP synthase (EC 2.3.1.-, 2.3.1.179, 2.3.1.180, 2.3.1.41, 2.3.1.85, 2.3.1.86), encoded by G_PA14_25690 [BVH74_13140] or G_PA14_43690 [BVH74_14905]. KEGG R04355; MetaNetX MNXR100912.
- Acyl carrier protein + Acetyl-CoA <-> Coenzyme A + Acetyl-ACP in the cytosol. Acetyl-CoA ACP transacylase (EC 2.3.1.-, 2.3.1.179, 2.3.1.180, 2.3.1.38, 2.3.1.41, 2.3.1.85, 2.3.1.86), encoded by G_PA14_25670 [BVH74_13135] and G_PA14_43690 [BVH74_14905]. KEGG R01624; MetaNetX MNXR95376.
- H+ + Malonyl-[acyl-carrier protein] + Acetyl-CoA -> Coenzyme A + CO2 + Acetoacetyl-ACP in the cytosol. Beta-ketoacyl-ACP synthase (2) (EC 2.3.1.180, 2.3.1.207), encoded by G_PA14_21540 [BVH74_14505] or G_PA14_68360 [BVH74_04505]. KEGG R10707; MetaNetX MNXR100913.
- Acetyl-CoA + Dodecanoyl-CoA (n-C12:0CoA) <-> Coenzyme A + 3-Oxotetradecanoyl-CoA in the cytosol. Acetyl-CoA C-acyltransferase (dodecanoyl-CoA) (r) (EC 2.3.1.16, 2.3.1.9), encoded by G_PA14_25090 [BVH74_12895]. Rhea 31091, 31092; KEGG R03858; MetaNetX MNXR95201.
- Nicotinamide adenine dinucleotide + (S)-3-Hydroxydodecanoyl-CoA -> H+ + Nicotinamide adenine dinucleotide - reduced + 3-Oxododecanoyl-CoA in the cytosol. 3-hydroxyacyl-CoA dehydrogenase (3-oxododecanoyl-CoA) (EC 1.1.1.211, 1.1.1.35, 4.2.1.17, 5.1.2.3, 5.3.3.8), encoded by G_PA14_25080 [BVH74_12890] or G_PA14_68530 [BVH74_09885]. Rhea 31179, 31180; KEGG R04741; MetaNetX MNXR100546.
- Coenzyme A + 3-Oxododecanoyl-CoA -> Acetyl-CoA + Decanoyl-CoA (n-C10:0CoA) in the cytosol. Acetyl-CoA C-acyltransferase (decanoyl-CoA) (r) (EC 2.3.1.9, 2.3.1.16), encoded by G_PA14_25090 [BVH74_12895]. MetaNetX MNXR95199.
- Nicotinamide adenine dinucleotide + (S)-3-Hydroxybutanoyl-CoA -> H+ + Nicotinamide adenine dinucleotide - reduced + Acetoacetyl-CoA in the cytosol. 3-hydroxyacyl-CoA dehydrogenase (acetoacetyl-CoA) (EC 1.1.1.35, 4.2.1.17, 5.1.2.3, 5.3.3.8), encoded by G_PA14_25080 [BVH74_12890] or G_PA14_68530 [BVH74_09885]. Rhea 30799, 30800; KEGG R01975; MetaNetX MNXR100541.
- Nicotinamide adenine dinucleotide + (S)-3-Hydroxyhexanoyl-CoA -> H+ + Nicotinamide adenine dinucleotide - reduced + 3-Oxohexanoyl-CoA in the cytosol. 3-hydroxyacyl-CoA dehydrogenase (3-oxohexanoyl-CoA) (EC 1.1.1.211, 1.1.1.35, 4.2.1.17, 5.1.2.3, 5.3.3.8), encoded by G_PA14_25080 [BVH74_12890] or G_PA14_68530 [BVH74_09885]. Rhea 31143, 31144; KEGG R04748; MetaNetX MNXR100543.
- Nicotinamide adenine dinucleotide + (S)-3-Hydroxyoctanoyl-CoA -> H+ + Nicotinamide adenine dinucleotide - reduced + 3-Oxooctanoyl-CoA in the cytosol. 3-hydroxyacyl-CoA dehydrogenase (3-oxooctanoyl-CoA) (EC 1.1.1.211, 1.1.1.35, 4.2.1.17, 5.1.2.3, 5.3.3.8), encoded by G_PA14_25080 [BVH74_12890] or G_PA14_68530 [BVH74_09885]. Rhea 31195, 31196; KEGG R04745; MetaNetX MNXR100544.
- Nicotinamide adenine dinucleotide + (S)-3-Hydroxydecanoyl-CoA -> H+ + Nicotinamide adenine dinucleotide - reduced + 3-Oxodecanoyl-CoA in the cytosol. 3-hydroxyacyl-CoA dehydrogenase (3-oxodecanoyl-CoA) (EC 1.1.1.211, 1.1.1.35, 4.2.1.17, 5.1.2.3, 5.3.3.8), encoded by G_PA14_25080 [BVH74_12890] or G_PA14_68530 [BVH74_09885]. Rhea 31187, 31188; KEGG R04743; MetaNetX MNXR100545.
- Nicotinamide adenine dinucleotide + (S)-3-Hydroxytetradecanoyl-CoA -> H+ + Nicotinamide adenine dinucleotide - reduced + 3-Oxotetradecanoyl-CoA in the cytosol. 3-hydroxyacyl-CoA dehydrogenase (3-oxotetradecanoyl-CoA) (EC 1.1.1.211, 1.1.1.35, 4.2.1.17, 5.1.2.3, 5.3.3.8), encoded by G_PA14_25080 [BVH74_12890] or G_PA14_68530 [BVH74_09885]. Rhea 31167, 31168; KEGG R04739; MetaNetX MNXR100547.
- Nicotinamide adenine dinucleotide + (S)-3-Hydroxyhexadecanoyl-CoA -> H+ + Nicotinamide adenine dinucleotide - reduced + 3-Oxohexadecanoyl-CoA in the cytosol. 3-hydroxyacyl-CoA dehydrogenase (3-oxohexadecanoyl-CoA) (EC 1.1.1.211, 1.1.1.35, 4.2.1.17, 5.1.2.3, 5.3.3.8), encoded by G_PA14_25080 [BVH74_12890] or G_PA14_68530 [BVH74_09885]. Rhea 31159, 31160; KEGG R04737; MetaNetX MNXR100548.

Genes: G_PA14_38630, G_PA14_17880, G_PA14_25090, G_PA14_17270, G_PA14_64100, G_PA14_64110, G_PA14_23860, G_PA14_31540, G_PA14_27730, G_PA14_66350, G_PA14_31580, G_PA14_06600, G_PA14_25670, G_PA14_43690, G_PA14_25080, G_PA14_68530, G_PA14_54640, G_PA14_41950, G_PA14_25690, G_PA14_21540, G_PA14_68360, G_PA14_25650